One subsystem of lactis_Fisetin (AndrasHartmann/OptPipe), a genome-scale metabolic model of Lactococcus lactis: 7 reactions and 13 genes.

reaction | equation | compartment | EC | gene rule | PMID
L lactate dehydrogenase | L_Lactate + NAD+ <-> H + Nicotinamide adenine dinucleotide reduced + Pyruvate | cytoplasm | 1.1.1.27 | llmg_0392 or llmg_1429 or llmg_1120 | -
pyruvate carboxylase | ATP + Bicarbonate + Pyruvate -> ADP + H + Oxaloacetate + Phosphate | cytoplasm | 6.4.1.1 | llmg_0634 | -
pyruvate dehydrogenase | Coenzyme_A + NAD+ + Pyruvate -> Acetyl_CoA + CO2 + Nicotinamide adenine dinucleotide reduced | cytoplasm | 1.2.1, 1.2.1.51, 1.2.4.1 | (llmg_0073 and llmg_0074) and llmg_0072 and llmg_0071 | - Closed in the default model.
Formate C acetyltransferase | Coenzyme_A + Pyruvate <-> Acetyl_CoA + Formate | cytoplasm | 2.3.1.54 | llmg_0629 and llmg_1997 | -
phosphotransacetylase | Acetyl_CoA + Phosphate <-> Acetyl_phosphate + Coenzyme_A | cytoplasm | 2.3.1.8 | llmg_0763 | -
pyruvate oxidase | H + O2 + Phosphate + Pyruvate -> Acetyl_phosphate + CO2 + Hydrogen_peroxide | cytoplasm | - | llmg_2321 | -
pyruvate kinase | ADP + H + Phosphoenolpyruvate -> ATP + Pyruvate | cytoplasm | 2.7.1.40 | llmg_1119 | -

Genes: llmg_0392, llmg_1429, llmg_1120, llmg_0634, llmg_0073, llmg_0074, llmg_0072, llmg_0071, llmg_0629, llmg_1997, llmg_0763, llmg_1119, llmg_2321

Subsystem: Pyruvate metabolism